Inositol phosphate metabolism in an organism or community that the file does not name
Subsystem of SRR9275233.asm1 (Gibbons-Lab/2021_microbiome_course_data), a genome-scale metabolic model of an organism or community that the file does not name. It holds 3 reactions and 3 genes.
The model file names no subsystems; reactions are grouped by the subsystem or pathway that their identifiers have in BiGG, VMH, KEGG or MetaCyc, so a group may be only a fragment of its pathway.

- D-Glucose 6-phosphate → 1D-myo-Inositol 1-phosphate in the cytosol. Myo Inositol 1 phosphate synthase (EC 5.5.1.4), encoded by k141_149_30 or k141_174_35.
- D-Glucose 6-phosphate ⇌ 1D-myo-Inositol 3-phosphate in the cytosol. 1D-myo-inositol-3-phosphate lyase (isomerizing) (EC 5.5.1.4), encoded by k141_149_30.
- H2O + 1D-myo-Inositol 3-phosphate → Myo-Inositol + Phosphate in the cytosol. 1D-myo-Inositol 3-phosphate phosphohydrolase (EC 3.1.3.25), encoded by k141_15_15.